Pathway: Nucleotide metabolism - Actinobacillus genomosp. 1
KEGG pathway agp01232
Organism: Actinobacillus genomosp. 1 (Prokaryotes > Bacteria > other Gammaproteobacteria > Actinobacillus)
Genes are placed on KEGG's reference pathway by orthology. The organism may not use every step.
Class: Pathway map

Deoxyribonucleotide biosynthesis, ADP/GDP/CDP/UDP => dATP/dGTP/dCTP/dUTP (module M00053, complete in this genome)
(1) ADP => dADP. dADP + Thioredoxin disulfide + H2O <=> Thioredoxin + ADP (R02017, EC 1.17.4.1). Catalysed by ribonucleoside-diphosphate reductase alpha chain: NYR63_00765, nrdA (NYR63_05220); ribonucleoside-diphosphate reductase beta chain: NYR63_00760, nrdB (NYR63_05225).
(2) dADP <=> dATP. ATP + dADP <=> ADP + dATP (R01137, EC 2.7.4.6). Catalysed by nucleoside-diphosphate kinase: ndk (NYR63_01930).
(3) New starting compound: GDP => dGDP. dGDP + Thioredoxin disulfide + H2O <=> GDP + Thioredoxin (R02019, EC 1.17.4.1). Catalysed by ribonucleoside-diphosphate reductase alpha chain: NYR63_00765, nrdA; ribonucleoside-diphosphate reductase beta chain: NYR63_00760, nrdB.
(4) dGDP <=> dGTP. ATP + dGDP <=> ADP + dGTP (R01857, EC 2.7.4.6). Catalysed by nucleoside-diphosphate kinase: ndk.
(5) New starting compound: CDP => dCDP. dCDP + Thioredoxin disulfide + H2O <=> Thioredoxin + CDP (R02024, EC 1.17.4.1). Catalysed by ribonucleoside-diphosphate reductase alpha chain: NYR63_00765, nrdA; ribonucleoside-diphosphate reductase beta chain: NYR63_00760, nrdB.
(6) dCDP <=> dCTP. ATP + dCDP <=> ADP + dCTP (R02326, EC 2.7.4.6). Catalysed by nucleoside-diphosphate kinase: ndk.
(7) New starting compound: UDP <=> dUDP. dUDP + Thioredoxin disulfide + H2O <=> Thioredoxin + UDP (R02018, EC 1.17.4.1). Catalysed by ribonucleoside-diphosphate reductase alpha chain: NYR63_00765, nrdA; ribonucleoside-diphosphate reductase beta chain: NYR63_00760, nrdB.
(8) dUDP <=> dUTP. ATP + dUDP <=> ADP + dUTP (R02331, EC 2.7.4.6). Catalysed by nucleoside-diphosphate kinase: ndk.

Pyrimidine deoxyribonucleotide biosynthesis, UDP => dTTP (module M00938, complete in this genome)
(1) UDP <=> dUDP. Reaction R02018 (NYR63_00765, nrdA, NYR63_00760, nrdB), as in step 7 of module M00053.
(2) dUDP <=> dUTP. Reaction R02331 (ndk), as in step 8 of module M00053.
(3) dUTP => dUMP. dUTP + H2O <=> dUMP + Diphosphate (R02100, EC 3.6.1.23). Catalysed by dUTP diphosphatase: dut (NYR63_10840).
(4) dUMP => dTMP. dUMP + 5,10-Methylenetetrahydrofolate <=> Dihydrofolate + dTMP (R02101, EC 2.1.1.45). Catalysed by thymidylate synthase: NYR63_00600.
(5) dTMP => dTDP. ATP + dTMP <=> ADP + dTDP (R02094, EC 2.7.4.9). Catalysed by dTMP kinase: tmk (NYR63_09950).
(6) dTDP <=> dTTP. ATP + dTDP <=> ADP + dTTP (R02093, EC 2.7.4.6). Catalysed by nucleoside-diphosphate kinase: ndk.

Guanine ribonucleotide biosynthesis, IMP => GDP,GTP (module M00050, complete in this genome)
(1) IMP => Xanthosine 5'-phosphate. IMP + NAD+ + H2O <=> Xanthosine 5'-phosphate + NADH + H+ (R01130, EC 1.1.1.205). Catalysed by IMP dehydrogenase: guaB (NYR63_03090).
(2) Xanthosine 5'-phosphate => GMP. ATP + Xanthosine 5'-phosphate + Ammonia <=> AMP + Diphosphate + GMP (R01230, EC 6.3.5.2). Catalysed by GMP synthase (glutamine-hydrolysing): guaA (NYR63_03080). Alternatively: ATP + Xanthosine 5'-phosphate + L-Glutamine + H2O <=> AMP + Diphosphate + GMP + L-Glutamate (R01231, EC 6.3.5.2). Catalysed by GMP synthase (glutamine-hydrolysing): guaA.
(3) GMP <=> GDP. ATP + GMP <=> ADP + GDP (R00332, EC 2.7.4.8). Catalysed by guanylate kinase: gmk (NYR63_01425).
(4) GDP <=> GTP. ATP + GDP <=> ADP + GTP (R00330, EC 2.7.4.6). Catalysed by nucleoside-diphosphate kinase: ndk.

Pyrimidine ribonucleotide biosynthesis, UMP => UDP/UTP,CDP/CTP (module M00052, complete in this genome)
(1) UMP <=> UDP. ATP + UMP <=> ADP + UDP (R00158, EC 2.7.4.22). Catalysed by uridylate kinase: pyrH (NYR63_02950).
(2) UDP <=> UTP. ATP + UDP <=> ADP + UTP (R00156, EC 2.7.4.6). Catalysed by nucleoside-diphosphate kinase: ndk.
(3) UTP => CTP. ATP + UTP + Ammonia <=> ADP + Orthophosphate + CTP (R00571, EC 6.3.4.2). Catalysed by CTP synthase: pyrG (NYR63_00705). Alternatively: ATP + UTP + L-Glutamine + H2O <=> ADP + Orthophosphate + CTP + L-Glutamate (R00573, EC 6.3.4.2). Catalysed by CTP synthase: pyrG.
(4) CTP <=> CDP. ATP + CDP <=> ADP + CTP (R00570, EC 2.7.4.6). Catalysed by nucleoside-diphosphate kinase: ndk.

Adenine ribonucleotide biosynthesis, IMP => ADP,ATP (module M00049, complete in this genome)
(1) IMP => N6-(1,2-Dicarboxyethyl)-AMP. GTP + IMP + L-Aspartate <=> GDP + Orthophosphate + N6-(1,2-Dicarboxyethyl)-AMP (R01135, EC 6.3.4.4). Catalysed by adenylosuccinate synthase: purA (NYR63_05605).
(2) N6-(1,2-Dicarboxyethyl)-AMP => AMP. N6-(1,2-Dicarboxyethyl)-AMP <=> Fumarate + AMP (R01083, EC 4.3.2.2). Catalysed by adenylosuccinate lyase: purB (NYR63_04495).
(3) AMP <=> ADP. ATP + AMP <=> 2 ADP (R00127, EC 2.7.4.3). Catalysed by adenylate kinase: adk (NYR63_06870).
(4) ADP <=> ATP. ATP + NDP <=> ADP + Nucleoside triphosphate (R00331, EC 2.7.4.6). Catalysed by nucleoside-diphosphate kinase: ndk.

Adenine ribonucleotide degradation, AMP => Urate (module M00958, partly present)
(1) AMP => IMP. Reaction R00181. No gene is listed for this step.
(2) IMP => Inosine. IMP + H2O <=> Inosine + Orthophosphate (R01126, EC 3.1.3.5). Catalysed by 5'/3'-nucleotidase: surE (NYR63_10655); 5'-nucleotidase / UDP-sugar diphosphatase: ushA (NYR63_04040).
(3) From the substrate of step 1: AMP => Adenosine. AMP + H2O <=> Adenosine + Orthophosphate (R00183, EC 3.1.3.5). Catalysed by 5'/3'-nucleotidase: surE; 5'-nucleotidase / UDP-sugar diphosphatase: ushA.
(4) Adenosine => Inosine. Adenosine + H2O <=> Inosine + Ammonia (R01560, EC 3.5.4.4). Catalysed by purine-nucleoside/S-methyl-5'-thioadenosine phosphorylase / adenosine deaminase: pgeF (NYR63_02330).
(5) Inosine <=> Hypoxanthine. Inosine + Orthophosphate <=> Hypoxanthine + alpha-D-Ribose 1-phosphate (R01863, EC 2.4.2.1). Catalysed by purine-nucleoside phosphorylase: deoD (NYR63_01320); purine-nucleoside/S-methyl-5'-thioadenosine phosphorylase / adenosine deaminase: pgeF.
(6) Hypoxanthine => Xanthine. Reaction R01768 or R01769. No gene is listed for this step.
(7) Xanthine => Urate. Reaction R02103 or R02107. No gene is listed for this step.

Guanine ribonucleotide degradation, GMP => Urate (module M00959, partly present)
(1) GMP => Guanosine. GMP + H2O <=> Guanosine + Orthophosphate (R01227, EC 3.1.3.5). Catalysed by 5'/3'-nucleotidase: surE; 5'-nucleotidase / UDP-sugar diphosphatase: ushA.
(2) Guanosine <=> Guanine. Guanosine + Orthophosphate <=> Guanine + alpha-D-Ribose 1-phosphate (R02147, EC 2.4.2.1). Catalysed by purine-nucleoside phosphorylase: deoD; purine-nucleoside/S-methyl-5'-thioadenosine phosphorylase / adenosine deaminase: pgeF.
(3) Guanine => Xanthine. Reaction R01676. No gene is listed for this step.
(4) Xanthine => Urate. Reaction R02103 or R02107. No gene is listed for this step.

Further reactions
AMP => Adenine. AMP + H2O <=> Adenine + D-Ribose 5-phosphate (R00182, EC 3.2.2.4). Catalysed by pyrimidine/purine-5'-nucleotide nucleosidase: ppnN (NYR63_00750).
Adenine <=> AMP. AMP + Diphosphate <=> Adenine + 5-Phospho-alpha-D-ribose 1-diphosphate (R00190, EC 2.4.2.7). Catalysed by adenine phosphoribosyltransferase: apt (NYR63_01475).
Hypoxanthine => IMP. IMP + Diphosphate <=> Hypoxanthine + 5-Phospho-alpha-D-ribose 1-diphosphate (R01132, EC 2.4.2.8). Catalysed by hypoxanthine phosphoribosyltransferase: hpt (NYR63_03505).
dGTP => Deoxyguanosine. dGTP + H2O <=> Deoxyguanosine + Triphosphate (R01856, EC 3.1.5.1). Catalysed by dGTPase: NYR63_01710.
dGMP => Deoxyguanosine. dGMP + H2O <=> Deoxyguanosine + Orthophosphate (R01968, EC 3.1.3.5). Catalysed by 5'/3'-nucleotidase: surE; 5'-nucleotidase / UDP-sugar diphosphatase: ushA.
Deoxyguanosine <=> Guanine. Deoxyguanosine + Orthophosphate <=> Guanine + 2-Deoxy-D-ribose 1-phosphate (R01969, EC 2.4.2.1). Catalysed by purine-nucleoside phosphorylase: deoD.
Guanine => GMP. GMP + Diphosphate <=> Guanine + 5-Phospho-alpha-D-ribose 1-diphosphate (R01229, EC 2.4.2.22, 2.4.2.8). Catalysed by hypoxanthine phosphoribosyltransferase: hpt; xanthine phosphoribosyltransferase: gpt (NYR63_01420).
dGMP <=> dGDP. ATP + dGMP <=> ADP + dGDP (R02090, EC 2.7.4.8). Catalysed by guanylate kinase: gmk.
CMP => Cytosine. CMP + H2O <=> Cytosine + D-Ribose 5-phosphate (R00510, EC 3.2.2.10). Catalysed by pyrimidine/purine-5'-nucleotide nucleosidase: ppnN.
Uracil => UMP. UMP + Diphosphate <=> Uracil + 5-Phospho-alpha-D-ribose 1-diphosphate (R00966, EC 2.4.2.9). Catalysed by uracil phosphoribosyltransferase: upp (NYR63_02165); pyrimidine operon attenuation protein / uracil phosphoribosyltransferase: pyrR (NYR63_02180).
UMP => Uridine. UMP + H2O <=> Uridine + Orthophosphate (R00963, EC 3.1.3.5, 3.1.3.-). Catalysed by 5'/3'-nucleotidase: surE; pyrimidine 5'-nucleotidase: yjjG (NYR63_00685); 5'-nucleotidase / UDP-sugar diphosphatase: ushA.
Uridine => UMP. ATP + Uridine <=> ADP + UMP (R00964, EC 2.7.1.48). Catalysed by uridine kinase: udk (NYR63_04545).
UMP => Uracil. UMP + H2O <=> Uracil + D-Ribose 5-phosphate (R12955, EC 3.2.2.10). Catalysed by pyrimidine/purine-5'-nucleotide nucleosidase: ppnN.
Uridine => UMP. GTP + Uridine <=> GDP + UMP (R00968, EC 2.7.1.48). Catalysed by uridine kinase: udk.
Uridine <=> Uracil. Uridine + Orthophosphate <=> Uracil + alpha-D-Ribose 1-phosphate (R01876, EC 2.4.2.3). Catalysed by uridine phosphorylase: udp (NYR63_10180).
CMP => Cytidine. CMP + H2O <=> Cytidine + Orthophosphate (R00511, EC 3.1.3.5, 3.1.3.-). Catalysed by 5'/3'-nucleotidase: surE; pyrimidine 5'-nucleotidase: yjjG; 5'-nucleotidase / UDP-sugar diphosphatase: ushA.
Cytidine => CMP. ATP + Cytidine <=> ADP + CMP (R00513, EC 2.7.1.48). Catalysed by uridine kinase: udk.
CMP <=> CDP. ATP + CMP <=> ADP + CDP (R00512, EC 2.7.4.25). Catalysed by CMP/dCMP kinase: cmk (NYR63_03790).
Cytidine => CMP. GTP + Cytidine <=> GDP + CMP (R00517, EC 2.7.1.48). Catalysed by uridine kinase: udk.
Cytidine => Uridine. Cytidine + H2O <=> Uridine + Ammonia (R01878, EC 3.5.4.5). Catalysed by cytidine deaminase: cdd (NYR63_07145).
dUMP => dUDP. ATP + dUMP <=> ADP + dUDP (R02098, EC 2.7.4.9). Catalysed by dTMP kinase: tmk.
dUMP => Deoxyuridine. dUMP + H2O <=> Deoxyuridine + Orthophosphate (R02102, EC 3.1.3.5, 3.1.3.-). Catalysed by 5'/3'-nucleotidase: surE; pyrimidine 5'-nucleotidase: yjjG; 5'-nucleotidase / UDP-sugar diphosphatase: ushA.
Deoxyuridine => dUMP. ATP + Deoxyuridine <=> ADP + dUMP (R02099, EC 2.7.1.21). Catalysed by thymidine kinase: NYR63_03225.
dCMP => Deoxycytidine. dCMP + H2O <=> Deoxycytidine + Orthophosphate (R01664, EC 3.1.3.5, 3.1.3.-). Catalysed by 5'/3'-nucleotidase: surE; pyrimidine 5'-nucleotidase: yjjG; 5'-nucleotidase / UDP-sugar diphosphatase: ushA.
dCMP <=> dCDP. ATP + dCMP <=> ADP + dCDP (R01665, EC 2.7.4.25). Catalysed by CMP/dCMP kinase: cmk.
Deoxycytidine => Deoxyuridine. Deoxycytidine + H2O <=> Deoxyuridine + Ammonia (R02485, EC 3.5.4.5). Catalysed by cytidine deaminase: cdd.
dCTP => dUTP. dCTP + H2O <=> dUTP + Ammonia (R02325, EC 3.5.4.13). Catalysed by dCTP deaminase: dcd (NYR63_04550).
dTMP => Thymidine. dTMP + H2O <=> Thymidine + Orthophosphate (R01569, EC 3.1.3.5, 3.1.3.-). Catalysed by 5'/3'-nucleotidase: surE; pyrimidine 5'-nucleotidase: yjjG; 5'-nucleotidase / UDP-sugar diphosphatase: ushA.
Thymidine => dTMP. ATP + Thymidine <=> ADP + dTMP (R01567, EC 2.7.1.21). Catalysed by thymidine kinase: NYR63_03225.
dTMP => Thymine. dTMP + H2O <=> Thymine + 2-Deoxy-D-ribose 1-phosphate (R12956, EC 3.2.2.10). Catalysed by pyrimidine/purine-5'-nucleotide nucleosidase: ppnN.
dTTP => dTMP. dTTP + H2O <=> dTMP + Diphosphate (R11323, EC 3.6.1.9, 3.6.1.-). Catalysed by nucleoside triphosphate diphosphatase: mazG (NYR63_03260); nucleoside triphosphate pyrophosphatase: NYR63_05555.
Adenosine <=> Adenine. Adenosine + Orthophosphate <=> Adenine + alpha-D-Ribose 1-phosphate (R01561, EC 2.4.2.1). Catalysed by purine-nucleoside phosphorylase: deoD; purine-nucleoside/S-methyl-5'-thioadenosine phosphorylase / adenosine deaminase: pgeF.
Xanthine => Xanthosine 5'-phosphate. Xanthosine 5'-phosphate + Diphosphate <=> Xanthine + 5-Phospho-alpha-D-ribose 1-diphosphate (R02142, EC 2.4.2.22, 2.4.2.8). Catalysed by hypoxanthine phosphoribosyltransferase: hpt; xanthine phosphoribosyltransferase: gpt.
Xanthosine 5'-phosphate => Xanthosine. Xanthosine 5'-phosphate + H2O <=> Xanthosine + Orthophosphate (R02719, EC 3.1.3.5). Catalysed by 5'/3'-nucleotidase: surE; 5'-nucleotidase / UDP-sugar diphosphatase: ushA.
Xanthosine <=> Xanthine. Xanthosine + Orthophosphate <=> Xanthine + alpha-D-Ribose 1-phosphate (R02297, EC 2.4.2.1). Catalysed by purine-nucleoside phosphorylase: deoD.
ATP => AMP. ATP + H2O <=> AMP + Diphosphate (R00087, EC 3.6.1.9). Catalysed by nucleoside triphosphate diphosphatase: mazG.
ATP => dATP. ATP + Formate <=> dATP + CO2 + H2O (R11634, EC 1.1.98.6). Catalysed by ribonucleoside-triphosphate reductase (formate): nrdD (NYR63_00855).
GTP => GMP. GTP + H2O <=> GMP + Diphosphate (R00426, EC 3.6.1.9). Catalysed by nucleoside triphosphate diphosphatase: mazG.
GTP => dGTP. GTP + Formate <=> dGTP + CO2 + H2O (R11633, EC 1.1.98.6). Catalysed by ribonucleoside-triphosphate reductase (formate): nrdD.
UTP => UMP. UTP + H2O <=> UMP + Diphosphate (R00662, EC 3.6.1.9, 3.6.1.-). Catalysed by nucleoside triphosphate diphosphatase: mazG; nucleoside triphosphate pyrophosphatase: NYR63_05555.
UTP => dUTP. UTP + Formate <=> dUTP + CO2 + H2O (R11635, EC 1.1.98.6). Catalysed by ribonucleoside-triphosphate reductase (formate): nrdD.
CTP => CMP. CTP + H2O <=> CMP + Diphosphate (R00515, EC 3.6.1.9, 3.6.1.-). Catalysed by nucleoside triphosphate diphosphatase: mazG; nucleoside triphosphate pyrophosphatase: NYR63_05555.
CTP => dCTP. CTP + Formate <=> dCTP + CO2 + H2O (R11636, EC 1.1.98.6). Catalysed by ribonucleoside-triphosphate reductase (formate): nrdD.
XTP => Xanthosine 5'-phosphate. XTP + H2O <=> Xanthosine 5'-phosphate + Diphosphate (R02720, EC 3.6.1.66). Catalysed by XTP/dITP diphosphohydrolase: rdgB (NYR63_02565).
dIDP <=> dITP. ATP + dIDP <=> ADP + dITP (R03530, EC 2.7.4.6). Catalysed by nucleoside-diphosphate kinase: ndk.
dITP => 2'-Deoxyinosine 5'-phosphate. dITP + H2O <=> 2'-Deoxyinosine 5'-phosphate + Diphosphate (R03531, EC 3.6.1.66). Catalysed by XTP/dITP diphosphohydrolase: rdgB.
2'-Deoxyinosine 5'-phosphate => Deoxyinosine. 2'-Deoxyinosine 5'-phosphate + H2O <=> Deoxyinosine + Orthophosphate (R12958, EC 3.1.3.5). Catalysed by 5'/3'-nucleotidase: surE; 5'-nucleotidase / UDP-sugar diphosphatase: ushA.
Deoxyinosine <=> Hypoxanthine. Deoxyinosine + Orthophosphate <=> Hypoxanthine + 2-Deoxy-D-ribose 1-phosphate (R02748, EC 2.4.2.1). Catalysed by purine-nucleoside phosphorylase: deoD.
IDP <=> ITP. ATP + IDP <=> ADP + ITP (R00722, EC 2.7.4.6). Catalysed by nucleoside-diphosphate kinase: ndk.
dAMP <=> dADP. ATP + dAMP <=> ADP + dADP (R01547, EC 2.7.4.3). Catalysed by adenylate kinase: adk.
dAMP => Deoxyadenosine. dAMP + H2O <=> Deoxyadenosine + Orthophosphate (R02088, EC 3.1.3.5). Catalysed by 5'/3'-nucleotidase: surE; 5'-nucleotidase / UDP-sugar diphosphatase: ushA.
Deoxyadenosine <=> Adenine. Deoxyadenosine + Orthophosphate <=> Adenine + 2-Deoxy-D-ribose 1-phosphate (R02557, EC 2.4.2.1). Catalysed by purine-nucleoside phosphorylase: deoD.

Modules complete in this genome
Adenine ribonucleotide biosynthesis, IMP => ADP,ATP (M00049)
Guanine ribonucleotide biosynthesis, IMP => GDP,GTP (M00050)
Pyrimidine ribonucleotide biosynthesis, UMP => UDP/UTP,CDP/CTP (M00052)
Deoxyribonucleotide biosynthesis, ADP/GDP/CDP/UDP => dATP/dGTP/dCTP/dUTP (M00053)
Pyrimidine deoxyribonucleotide biosynthesis, UDP => dTTP (M00938)
